One subsystem of Veillonella sp. 6_1_27 (cgj-tang/MAMBO_MCMC_run), a genome-scale metabolic model of Veillonella sp.: 53 reactions and 63 genes.
The model file names no subsystems; reactions are grouped by the subsystem or pathway that their identifiers have in BiGG, VMH, KEGG or MetaCyc, so a group may be only a fragment of its pathway.

1. Adenosylcobalamin transport via ABC system
   Adenosylcobalamin [extracellular] + ATP [cytosol] + H2O [cytosol] → Adenosylcobalamin [cytosol] + ADP [cytosol] + H+ [cytosol] + phosphate [cytosol]
   Genes: (0000000.0.peg.1743 [g41] and 0000000.0.peg.1744 [g42] and 0000000.0.peg.1745 [g43] and 0000000.0.peg.1748 [g44] and 0000000.0.peg.1749 [g45] and 0000000.0.peg.1750 [g46]) or 0000000.0.peg.515 [g47]

2. L-asparagine reversible transport via proton symport
   L-asparagine [extracellular] + H+ [extracellular] ⇌ L-asparagine [cytosol] + H+ [cytosol]
   Genes: 0000000.0.peg.1568 [g95]

3. L-aspartate reversible transport via proton symport
   L-aspartate(1-) [extracellular] + H+ [extracellular] ⇌ L-aspartate(1-) [cytosol] + H+ [cytosol]
   Genes: 0000000.0.peg.1568 [g95]

4. Cob(II)alamin transport via ABC system
   ATP [cytosol] + Cob(II)alamin [extracellular] + H2O [cytosol] → ADP [cytosol] + Cob(II)alamin [cytosol] + H+ [cytosol] + phosphate [cytosol]
   Genes: (0000000.0.peg.1743 [g41] and 0000000.0.peg.1744 [g42] and 0000000.0.peg.1745 [g43] and 0000000.0.peg.1748 [g44] and 0000000.0.peg.1749 [g45] and 0000000.0.peg.1750 [g46]) or 0000000.0.peg.515 [g47]

5. cadmium transport out via ABC system, EC 3.6.3.3, 3.6.3.46
   ATP [cytosol] + Cadmium [cytosol] + H2O [cytosol] → ADP [cytosol] + Cadmium [extracellular] + H+ [cytosol] + phosphate [cytosol]
   Genes: 0000000.0.peg.1031 [g124] or 0000000.0.peg.1553 [g125] or 0000000.0.peg.35 [g126] or 0000000.0.peg.933 [g127]

6. D-alanine transport via proton symport, EC 2.7.1.107
   D-alanine [extracellular] + H+ [extracellular] ⇌ D-alanine [cytosol] + H+ [cytosol]
   Genes: 0000000.0.peg.1085 [g161] or 0000000.0.peg.1085 [g161]

7. iron (II) transport via ABC system
   ATP [cytosol] + Fe2+ [extracellular] + H2O [cytosol] → ADP [cytosol] + Fe2+ [cytosol] + H+ [cytosol] + phosphate [cytosol]
   Genes: 0000000.0.peg.32 [g217]

8. iron (III) transport via ABC system, EC 3.6.3.30
   ATP [cytosol] + Fe3+ [extracellular] + H2O [cytosol] → ADP [cytosol] + Fe3+ [cytosol] + H+ [cytosol] + phosphate [cytosol]

9. Ferrichrome transport via ABC module
   ATP [cytosol] + Ferrichrome [extracellular] + H2O [cytosol] → ADP [cytosol] + Ferrichrome [cytosol] + H+ [cytosol] + phosphate [cytosol]
   Genes: 0000000.0.peg.595 [g218]

10. iron (III) dicitrate transport via ABC system
   ATP [cytosol] + 2 Citrate [extracellular] + Fe3+ [extracellular] + H2O [cytosol] → ADP [cytosol] + 2 Citrate [cytosol] + Fe3+ [cytosol] + H+ [cytosol] + phosphate [cytosol]
   Genes: 0000000.0.peg.1604 [g219] or 0000000.0.peg.732 [g220]

11. D-fructose transport via PEP:Pyr PTS
   D-Fructose [extracellular] + Phosphoenolpyruvate [cytosol] → D-Fructose 1-phosphate [cytosol] + pyruvate [cytosol]
   Genes: 0000000.0.peg.1160 [g224] and 0000000.0.peg.1164 [g225] and 0000000.0.peg.1165 [g226]

12. fumarate reversible transport via symport
   Fumarate [extracellular] + H+ [extracellular] ⇌ Fumarate [cytosol] + H+ [cytosol]
   Genes: 0000000.0.peg.1568 [g95]

13. L-glutamine transport via ABC system, EC 3.6.3.21
   ATP [cytosol] + L-glutamine [extracellular] + H2O [cytosol] → ADP [cytosol] + L-glutamine [cytosol] + H+ [cytosol] + phosphate [cytosol]
   Genes: (0000000.0.peg.1449 [g248] and 0000000.0.peg.1501 [g249]) or (0000000.0.peg.1501 [g249] and 0000000.0.peg.1631 [g250]) or (0000000.0.peg.1501 [g249] and 0000000.0.peg.182 [g251])

14. L-glutamate transport via proton symport, reversible
   L-glutamate(1-) [extracellular] + H+ [extracellular] ⇌ L-glutamate(1-) [cytosol] + H+ [cytosol]
   Genes: 0000000.0.peg.1109 [g264]

15. Gly-Cys ABC transporter
   ATP [cytosol] + Gly-Cys [extracellular] + H2O [cytosol] → ADP [cytosol] + Gly-Cys [cytosol] + H+ [cytosol] + phosphate [cytosol]
   Genes: (0000000.0.peg.1173 [g68] and 0000000.0.peg.1175 [g69] and 0000000.0.peg.1176 [g70]) or (0000000.0.peg.1866 [g71] and 0000000.0.peg.1868 [g72] and 0000000.0.peg.1869 [g73] and 0000000.0.peg.1870 [g74])

16. Glycyl-L-tyrosine transport via ABC system
   ATP [cytosol] + Glycyl-L-tyrosine [extracellular] + H2O [cytosol] → ADP [cytosol] + Glycyl-L-tyrosine [cytosol] + H+ [cytosol] + phosphate [cytosol]
   Genes: (0000000.0.peg.1173 [g68] and 0000000.0.peg.1175 [g69] and 0000000.0.peg.1176 [g70]) or (0000000.0.peg.1866 [g71] and 0000000.0.peg.1868 [g72] and 0000000.0.peg.1869 [g73] and 0000000.0.peg.1870 [g74])

17. hydrogen transport
   Hydrogen [cytosol] ⇌ Hydrogen [extracellular]

18. hexanesulfonate transport via ABC system
   ATP [cytosol] + H2O [cytosol] + hexanesulfonate [extracellular] → ADP [cytosol] + H+ [cytosol] + hexanesulfonate [cytosol] + phosphate [cytosol]
   Genes: 0000000.0.peg.1018 [g116]

19. L-histidine reversible transport via proton symport
   H+ [extracellular] + L-histidine [extracellular] ⇌ H+ [cytosol] + L-histidine [cytosol]

20. L-isoleucine transport via ABC system
   ATP [cytosol] + H2O [cytosol] + L-isoleucine [extracellular] → ADP [cytosol] + H+ [cytosol] + L-isoleucine [cytosol] + phosphate [cytosol]
   Genes: 0000000.0.peg.63 [g310] and 0000000.0.peg.64 [g311] and 0000000.0.peg.65 [g312] and 0000000.0.peg.66 [g313] and 0000000.0.peg.67 [g314]

21. L-isoleucine reversible transport via proton symport
   H+ [extracellular] + L-isoleucine [extracellular] ⇌ H+ [cytosol] + L-isoleucine [cytosol]
   Genes: 0000000.0.peg.1146 [g315]

22. Indole-3-acetate transport in via proton symport reversible
   H+ [extracellular] + indole-3-acetate [extracellular] ⇌ H+ [cytosol] + indole-3-acetate [cytosol]

23. Isoprene diffusion
   Isoprene [extracellular] ⇌ Isoprene [cytosol]

24. L-cysteate transport via ABC system
   L-cysteate(1-) [extracellular] + ATP [cytosol] + H2O [cytosol] → L-cysteate(1-) [cytosol] + ADP [cytosol] + H+ [cytosol] + phosphate [cytosol]
   Genes: 0000000.0.peg.1018 [g116]

25. L-leucine transport via ABC system
   ATP [cytosol] + H2O [cytosol] + L-leucine [extracellular] → ADP [cytosol] + H+ [cytosol] + L-leucine [cytosol] + phosphate [cytosol]
   Genes: 0000000.0.peg.63 [g310] and 0000000.0.peg.64 [g311] and 0000000.0.peg.65 [g312] and 0000000.0.peg.66 [g313] and 0000000.0.peg.67 [g314]

26. L-leucine reversible transport via proton symport
   H+ [extracellular] + L-leucine [extracellular] ⇌ H+ [cytosol] + L-leucine [cytosol]
   Genes: 0000000.0.peg.1146 [g315]

27. D-methionine transport via ABC system
   ATP [cytosol] + H2O [cytosol] + D-Methionine [extracellular] → ADP [cytosol] + H+ [cytosol] + D-Methionine [cytosol] + phosphate [cytosol]
   Genes: (0000000.0.peg.1063 [g349] and 0000000.0.peg.1390 [g350]) or (0000000.0.peg.1063 [g349] and 0000000.0.peg.1546 [g351]) or (0000000.0.peg.1112 [g352] and 0000000.0.peg.1390 [g350]) or (0000000.0.peg.1112 [g352] and 0000000.0.peg.1545 [g353] and 0000000.0.peg.1546 [g351]) or (0000000.0.peg.1390 [g350] and 0000000.0.peg.1403 [g354]) or (0000000.0.peg.1390 [g350] and 0000000.0.peg.1403 [g354] and 0000000.0.peg.1545 [g353] and 0000000.0.peg.1546 [g351])

28. L-methionine S-oxide transport via ABC system
   ATP [cytosol] + H2O [cytosol] + L-Methionine Sulfoxide [extracellular] → ADP [cytosol] + H+ [cytosol] + L-Methionine Sulfoxide [cytosol] + phosphate [cytosol]
   Genes: (0000000.0.peg.1063 [g349] and 0000000.0.peg.1390 [g350]) or (0000000.0.peg.1063 [g349] and 0000000.0.peg.1546 [g351]) or (0000000.0.peg.1112 [g352] and 0000000.0.peg.1390 [g350]) or (0000000.0.peg.1112 [g352] and 0000000.0.peg.1545 [g353] and 0000000.0.peg.1546 [g351]) or (0000000.0.peg.1390 [g350] and 0000000.0.peg.1403 [g354]) or (0000000.0.peg.1390 [g350] and 0000000.0.peg.1403 [g354] and 0000000.0.peg.1545 [g353] and 0000000.0.peg.1546 [g351])

29. L-methionine R-oxide transport via ABC system
   ATP [cytosol] + H2O [cytosol] + L-methionine-R-sulfoxide [extracellular] → ADP [cytosol] + H+ [cytosol] + L-methionine-R-sulfoxide [cytosol] + phosphate [cytosol]
   Genes: (0000000.0.peg.1063 [g349] and 0000000.0.peg.1390 [g350]) or (0000000.0.peg.1063 [g349] and 0000000.0.peg.1546 [g351]) or (0000000.0.peg.1112 [g352] and 0000000.0.peg.1390 [g350]) or (0000000.0.peg.1112 [g352] and 0000000.0.peg.1545 [g353] and 0000000.0.peg.1546 [g351]) or (0000000.0.peg.1390 [g350] and 0000000.0.peg.1403 [g354]) or (0000000.0.peg.1390 [g350] and 0000000.0.peg.1403 [g354] and 0000000.0.peg.1545 [g353] and 0000000.0.peg.1546 [g351])

30. L-methionine transport via ABC system
   ATP [cytosol] + H2O [cytosol] + L-methionine [extracellular] → ADP [cytosol] + H+ [cytosol] + L-methionine [cytosol] + phosphate [cytosol]
   Genes: (0000000.0.peg.1063 [g349] and 0000000.0.peg.1390 [g350]) or (0000000.0.peg.1063 [g349] and 0000000.0.peg.1546 [g351]) or (0000000.0.peg.1112 [g352] and 0000000.0.peg.1390 [g350]) or (0000000.0.peg.1112 [g352] and 0000000.0.peg.1545 [g353] and 0000000.0.peg.1546 [g351]) or (0000000.0.peg.1390 [g350] and 0000000.0.peg.1403 [g354]) or (0000000.0.peg.1390 [g350] and 0000000.0.peg.1403 [g354] and 0000000.0.peg.1545 [g353] and 0000000.0.peg.1546 [g351])

31. magnesium transport via ABC system, EC 3.6.3.2
   ATP [cytosol] + H2O [cytosol] + magnesium [extracellular] → ADP [cytosol] + H+ [cytosol] + magnesium [cytosol] + phosphate [cytosol]

32. manganese transport via ABC system, EC 3.6.3.35
   ATP [cytosol] + H2O [cytosol] + Mn2+ [extracellular] → ADP [cytosol] + H+ [cytosol] + Mn2+ [cytosol] + phosphate [cytosol]
   Genes: 0000000.0.peg.1599 [g363] and 0000000.0.peg.1600 [g364] and 0000000.0.peg.1601 [g365] and 0000000.0.peg.1602 [g366]

33. manganese transport in via proton symport
   H+ [extracellular] + Mn2+ [extracellular] → H+ [cytosol] + Mn2+ [cytosol]
   Genes: 0000000.0.peg.1660 [g367]

34. MOPS transport via ABC system
   ATP [cytosol] + H2O [cytosol] + 3-(n-Morpholino)Propanesulfonic Acid [extracellular] → ADP [cytosol] + H+ [cytosol] + 3-(n-Morpholino)Propanesulfonic Acid [cytosol] + phosphate [cytosol]
   Genes: 0000000.0.peg.1018 [g116]

35. methanesulfonate transport via ABC system (periplasm)
   ATP [cytosol] + H2O [cytosol] + methanesulfonate [extracellular] → ADP [cytosol] + H+ [cytosol] + methanesulfonate [cytosol] + phosphate [cytosol]
   Genes: 0000000.0.peg.1018 [g116]

36. nitrate transport in via proton symport
   H+ [extracellular] + Nitrate [extracellular] → H+ [cytosol] + Nitrate [cytosol]
   Genes: 0000000.0.peg.1584 [g385]

37. Oxaloacetate transport in via proton symport reversible
   H+ [extracellular] + Oxaloacetate [extracellular] ⇌ H+ [cytosol] + Oxaloacetate [cytosol]

38. L-phenylalanine reversible transport via proton symport
   H+ [extracellular] + L-phenylalanine [extracellular] ⇌ H+ [cytosol] + L-phenylalanine [cytosol]

39. pimelate transport via diffusion, reversible
   Pimelate [extracellular] ⇌ Pimelate [cytosol]
   Genes: 450749.3.peg.385 [g210]

40. D-ribose transport via ABC system, EC 3.6.3.17
   ATP [cytosol] + H2O [cytosol] + D-ribose [extracellular] → ADP [cytosol] + H+ [cytosol] + phosphate [cytosol] + D-ribose [cytosol]
   Genes: 0000000.0.peg.1693 [g194] and 0000000.0.peg.1694 [g195] and 0000000.0.peg.1695 [g196] and 0000000.0.peg.1696 [g197]

41. L-serine reversible transport via proton symport
   H+ [extracellular] + L-serine [extracellular] ⇌ H+ [cytosol] + L-serine [cytosol]
   Genes: 0000000.0.peg.1085 [g161]

42. sulfate transport in via proton symport
   H+ [extracellular] + sulfate [extracellular] ⇌ H+ [cytosol] + sulfate [cytosol]
   Genes: 0000000.0.peg.231 [g479]

43. taurine transport via ABC system, EC 3.6.3.36
   ATP [cytosol] + H2O [cytosol] + Taurine [extracellular] → ADP [cytosol] + H+ [cytosol] + phosphate [cytosol] + Taurine [cytosol]
   Genes: 0000000.0.peg.1018 [g116]

44. L-threonine reversible transport via proton symport
   H+ [extracellular] + L-threonine [extracellular] ⇌ H+ [cytosol] + L-threonine [cytosol]

45. L-tyrosine reversible transport via proton symport
   H+ [extracellular] + L-tyrosine [extracellular] ⇌ H+ [cytosol] + L-tyrosine [cytosol]

46. uracil transport in via proton symport
   H+ [extracellular] + uracil [extracellular] → H+ [cytosol] + uracil [cytosol]
   Genes: 0000000.0.peg.1459 [g532]

47. L-valine transport via ABC system
   ATP [cytosol] + H2O [cytosol] + L-valine [extracellular] → ADP [cytosol] + H+ [cytosol] + phosphate [cytosol] + L-valine [cytosol]
   Genes: 0000000.0.peg.63 [g310] and 0000000.0.peg.64 [g311] and 0000000.0.peg.65 [g312] and 0000000.0.peg.66 [g313] and 0000000.0.peg.67 [g314]

48. L-valine reversible transport via proton symport
   H+ [extracellular] + L-valine [extracellular] ⇌ H+ [cytosol] + L-valine [cytosol]
   Genes: 0000000.0.peg.1146 [g315]

49. zinc transport via ABC system, EC 3.6.3.5
   ATP [cytosol] + H2O [cytosol] + Zinc [extracellular] → ADP [cytosol] + H+ [cytosol] + phosphate [cytosol] + Zinc [cytosol]
   Genes: 0000000.0.peg.1564 [g543] and 0000000.0.peg.1565 [g544] and 0000000.0.peg.1566 [g545]

50. Copper transport via ABC system, EC 3.6.3.4
   ATP [cytosol] + Cu2+ [extracellular] + H2O [cytosol] → ADP [cytosol] + Cu2+ [cytosol] + H+ [cytosol] + phosphate [cytosol]
   Genes: 0000000.0.peg.1031 [g124] or 0000000.0.peg.1553 [g125] or 0000000.0.peg.1785 [g160] or 0000000.0.peg.35 [g126] or 0000000.0.peg.933 [g127]

51. Copper export via ATPase, EC 3.6.3, 3.6.3.4
   ATP [cytosol] + Cu2+ [cytosol] + H2O [cytosol] → ADP [cytosol] + Cu2+ [extracellular] + H+ [cytosol] + phosphate [cytosol]
   Genes: 0000000.0.peg.1031 [g124] or 0000000.0.peg.1553 [g125] or 0000000.0.peg.1785 [g160] or 0000000.0.peg.35 [g126] or 0000000.0.peg.933 [g127]

52. nitrite transport in via proton symport, reversible
   H+ [extracellular] + Nitrite [extracellular] ⇌ H+ [cytosol] + Nitrite [cytosol]
   Genes: 0000000.0.peg.1584 [g385]

53. nitrate transport in via nitrite antiport
   Nitrite [cytosol] + Nitrate [extracellular] → Nitrite [extracellular] + Nitrate [cytosol]
   Genes: HMPREF0874_01597 [g390]

Genes: 0000000.0.peg.1743, 0000000.0.peg.1744, 0000000.0.peg.1745, 0000000.0.peg.1748, 0000000.0.peg.1749, 0000000.0.peg.1750, 0000000.0.peg.515, 0000000.0.peg.1568, 0000000.0.peg.1031, 0000000.0.peg.1553, 0000000.0.peg.35, 0000000.0.peg.933, 0000000.0.peg.1785, 0000000.0.peg.1085, 0000000.0.peg.32, 0000000.0.peg.595, 0000000.0.peg.1604, 0000000.0.peg.732, 0000000.0.peg.1160, 0000000.0.peg.1164, 0000000.0.peg.1165, 0000000.0.peg.1449, 0000000.0.peg.1501, 0000000.0.peg.1631, 0000000.0.peg.182, 0000000.0.peg.1109, 0000000.0.peg.1173, 0000000.0.peg.1175, 0000000.0.peg.1176, 0000000.0.peg.1866, 0000000.0.peg.1868, 0000000.0.peg.1869, 0000000.0.peg.1870, 0000000.0.peg.1018, 0000000.0.peg.63, 0000000.0.peg.64, 0000000.0.peg.65, 0000000.0.peg.66, 0000000.0.peg.67, 0000000.0.peg.1146, 0000000.0.peg.1063, 0000000.0.peg.1390, 0000000.0.peg.1546, 0000000.0.peg.1112, 0000000.0.peg.1545, 0000000.0.peg.1403, 0000000.0.peg.1599, 0000000.0.peg.1600, 0000000.0.peg.1601, 0000000.0.peg.1602, 0000000.0.peg.1660, 0000000.0.peg.1584, HMPREF0874_01597, 450749.3.peg.385, 0000000.0.peg.1693, 0000000.0.peg.1694, 0000000.0.peg.1695, 0000000.0.peg.1696, 0000000.0.peg.231, 0000000.0.peg.1459, 0000000.0.peg.1564, 0000000.0.peg.1565, 0000000.0.peg.1566

Subsystem: Transport